Cardiolipin Biosynthesis CL(22:5(7Z,10Z,13Z,16Z,19Z)/14:0/14:0/16:1(9Z)) (SMP0673523)

Organism: Rattus norvegicus
Category: Metabolite Pathway / Metabolic
Propagated by homology from SMP0229742

Description
Cardiolipin (CL) is an important component of the inner mitochondrial membrane where it constitutes about 20% of the total lipid composition. It is essential for the optimal function of numerous enzymes that are involved in mitochondrial energy metabolism (Wikipedia). Cardiolipin biosynthesis occurs mainly in the mitochondria, but there also exists an alternative synthesis route for CDP-diacylglycerol that takes place in the endoplasmic reticulum. This second route may supplement this pathway. All membrane-localized enzymes are coloured dark green in the image. First, dihydroxyacetone phosphate (or glycerone phosphate) from glycolysis is used by the cytosolic enzyme glycerol-3-phosphate dehydrogenase [NAD(+)] to synthesize sn-glycerol 3-phosphate. Second, the mitochondrial outer membrane enzyme glycerol-3-phosphate acyltransferase esterifies an acyl-group to the sn-1 position of sn-glycerol 3-phosphate to form 1-acyl-sn-glycerol 3-phosphate (lysophosphatidic acid or LPA). Third, the enzyme 1-acyl-sn-glycerol-3-phosphate acyltransferase converts LPA into phosphatidic acid (PA or 1,2-diacyl-sn-glycerol 3-phosphate) by esterifying an acyl-group to the sn-2 position of the glycerol backbone. PA is then transferred to the inner mitochondrial membrane to continue cardiolipin synthesis. Fourth, magnesium-dependent phosphatidate cytidylyltransferase catalyzes the conversion of PA into CDP-diacylglycerol. Fifth, CDP-diacylglycerol--glycerol-3-phosphate 3-phosphatidyltransferase synthesizes phosphatidylglycerophosphate (PGP). Sixth, phosphatidylglycerophosphatase and protein-tyrosine phosphatase dephosphorylates PGP to form phosphatidylglycerol (PG). Last, cardiolipin synthase catalyzes the synthesis of cardiolipin by transferring a phosphatidyl group from a second CDP-diacylglycerol to PG. It requires a divalent metal cation cofactor.

References
PMID 15057822, PMID 22673903, PMID 15489334, PMID 15632090